Fatty acid oxidation in Homo sapiens
Subsystem of reconC (resendislab/Modeling_Heterogeneity_Cancer_Metabolism_MICOM), a genome-scale metabolic model of Homo sapiens. It holds 11 reactions and 14 genes.

- acetyl-CoA(4-) + ATP(4-) + hydrogencarbonate => H+ + ADP(3-) + malonyl-CoA(5-) + phosphate in the mitochondrion. Acetyl-Coa carboxylase, beta isoform (EC 6.4.1.2), encoded by ACACB. PMID 10677481. TDV (9/14/2004)
- malonyl-CoA(5-) + (R)-carnitine + H+ <=> coenzyme A(4-) + O-malonylcarnitine in the mitochondrion. Palmitoyl-CoA:L-carnitine O-palmitoyltransferase Fatty acid metabolism EC:2.3.1.21, encoded by CPT2 or CRAT. PMID 1735445, 1988962, 2355017, 6361812, 7892212.
- NAD(1-) + formate => NADH(2-) + CO2 in the cytoplasm. formate dehydrogenase (EC 1.2.1.2), encoded by ALDH1L1.
- (R)-carnitine + linoelaidyl coenzyme A => coenzyme A(4-) + O-linoelaidylcarnitine in the cytoplasm. carnitine O-palmitoyltransferase (EC 2.3.1.21), encoded by CPT1C or CPT1A or CPT1B.
- ATP(4-) + coenzyme A(4-) + palmitoleate => AMP(2-) + diphosphate(3-) + (E)-hexadec-2-enoyl-CoA(4-) in the cytoplasm. fatty-acid--CoA ligase (hexadecenoate), encoded by ACSBG2 or ACSL1.
- ATP(4-) + coenzyme A(4-) + alpha-linolenate <=> AMP(2-) + diphosphate(3-) + alpha-linolenoyl-CoA in the cytoplasm. fatty-acid--CoA ligase (EC 6.2.1.3), encoded by ACSL1. PMID 15292367.
- ATP(4-) + coenzyme A(4-) + all-cis-octadeca-6,9,12,15-tetraenoic acid <=> AMP(2-) + diphosphate(3-) + (6Z,9Z,12Z,15Z)-octadecatetraenoyl-CoA(4-) in the cytoplasm. fatty-acid--CoA ligase (EC 6.2.1.3), encoded by ACSL1. PMID 15292367.
- ATP(4-) + coenzyme A(4-) + palmitoleate <=> AMP(2-) + diphosphate(3-) + palmitoleoyl-CoA(4-) in the cytoplasm. EC:6.2.1.3, no gene assigned. PMID 8584017.
- malonyl-CoA(5-) + (R)-carnitine + H+ <=> coenzyme A(4-) + O-malonylcarnitine in the cytoplasm. Palmitoyl-CoA:L-carnitine O-palmitoyltransferase Fatty acid metabolism EC:2.3.1.21, encoded by CPT1A and CPT2. PMID 1735445, 1988962, 2355017, 6361812, 7892212.
- ATP(4-) + coenzyme A(4-) + all-cis-octadeca-6,9,12,15-tetraenoic acid + 4 FADH2(2-) => AMP(2-) + diphosphate(3-) + stearoyl-CoA(4-) + 4 FAD in the cytoplasm. EC:6.2.1.3, encoded by SLC27A2 or ACSL6 or ACSL5 or ACSBG2 or ACSL1 or ACSL3 or ACSL4. PMID 8584017.
- (R)-carnitine + linoleoyl-CoA <=> coenzyme A(4-) + O-linoelaidylcarnitine in the endoplasmic reticulum. Palmitoyl-CoA:L-carnitine O-palmitoyltransferase Fatty acid metabolism EC:2.3.1.21, no gene assigned. PMID 1735445, 1988962, 2355017, 6361812, 7892212.